One subsystem of SRR9275342.asm1 (Gibbons-Lab/2021_microbiome_course_data), a genome-scale metabolic model of an organism or community that the file does not name: 4 reactions and 3 genes.
The model file names no subsystems; reactions are grouped by the subsystem or pathway that their identifiers have in BiGG, VMH, KEGG or MetaCyc, so a group may be only a fragment of its pathway.

1. 2-dehydro-3-deoxy-phosphogluconate aldolase, EC 4.1.3.16, 4.1.3.42
   4 Hydroxy 2 oxoglutarate <-> Glyoxylate + Pyruvate  (cytosol)

2. Glyoxylate oxidase
   Glyoxylate + H2O + NAD+ -> 2 H+ + NADH + Oxalate  (cytosol)
   Genes: k141_26_36

3. Serine-glyoxilate aminotransferase, EC 2.6.1.45
   Glyoxylate + L-Serine <-> Glycine + Hydroxypyruvate  (cytosol)

4. (3R)-3-Hydroxybutanoyl-CoA hydro-lyase, EC 4.2.1.55
   (R)-3-Hydroxybutyryl-CoA <-> Crotonoyl-CoA + H2O  (cytosol)
   Genes: k141_30_224 or k141_30_225

Genes: k141_26_36, k141_30_224, k141_30_225

Subsystem: Glyoxylate and dicarboxylate metabolism